Cardiolipin Biosynthesis CL(22:6(4Z,7Z,10Z,13Z,16Z,19Z)/16:0/18:4(6Z,9Z,12Z,15Z)/18:0) (SMP0313941)

Organism: Mus musculus
Category: Metabolite Pathway / Metabolic

Reactions among these elements:
1. Cytidine triphosphate + PA(22:6(4Z,7Z,10Z,13Z,16Z,19Z)/16:0) => Pyrophosphate + CDP-DG(22:6(4Z,7Z,10Z,13Z,16Z,19Z)/16:0); enzyme: Phosphatidate cytidylyltransferase 2 (Cds2)
2. Dihydroxyacetone phosphate + NADH => Glycerol 3-phosphate + NAD; enzyme: Glycerol-3-phosphate dehydrogenase [NAD(+)], cytoplasmic (Gpd1)
3. CDP-DG(22:6(4Z,7Z,10Z,13Z,16Z,19Z)/16:0) + Glycerol 3-phosphate => PGP(22:6(4Z,7Z,10Z,13Z,16Z,19Z)/16:0) + Cytidine monophosphate; enzyme: CDP-diacylglycerol--glycerol-3-phosphate 3-phosphatidyltransferase, mitochondrial (Pgs1)
4. Docosahexaenoyl-CoA + Glycerol 3-phosphate => Coenzyme A + LysoPA(22:6(4Z,7Z,10Z,13Z,16Z,19Z)/0:0); enzyme: Glycerol-3-phosphate acyltransferase (Gpam)

Proteins:
Glycerol-3-phosphate dehydrogenase [NAD(+)], cytoplasmic (Gpd1, P13707); Glycerol-3-phosphate dehydrogenase [NAD(+)], cytoplasmic (Gpd1, Q5DTS5); 1-Acyl-sn-glycerol-3-phosphate acyltransferase epsilon (Agpat5, Q9D1E8); 1-acyl-sn-glycerol-3-phosphate acyltransferase epsilon (Agpat5, Q8CGN6); Phosphatidate cytidylyltransferase 2 (Cds2, Q99L43); Phosphatidate cytidylyltransferase 2 (Cds2, Q6NSU1); CDP-diacylglycerol--glycerol-3-phosphate 3-phosphatidyltransferase, mitochondrial (Pgs1, Q8BHF7); CDP-diacylglycerol--glycerol-3-phosphate 3-phosphatidyltransferase, mitochondrial (Pgs1, Q8R4R7); Phosphatidylglycerophosphatase and protein-tyrosine phosphatase 1 (Ptpmt1, Q66GT5); Phosphatidylglycerophosphatase and protein-tyrosine phosphatase 1 (Ptpmt1, Q9D622); Glycerol-3-phosphate acyltransferase; Cardiolipin synthase

Genes in the diagram:
Gpam, Crls1

Metabolites:
CDP-DG(22:6(4Z,7Z,10Z,13Z,16Z,19Z)/16:0); Coenzyme A; Cytidine monophosphate; Cytidine triphosphate; Dihydroxyacetone phosphate; Docosahexaenoyl-CoA; Glycerol 3-phosphate; Hydrogen Ion; LysoPA(22:6(4Z,7Z,10Z,13Z,16Z,19Z)/0:0); NAD; NADH; PA(22:6(4Z,7Z,10Z,13Z,16Z,19Z)/16:0); PG(16:0/16:0); PGP(22:6(4Z,7Z,10Z,13Z,16Z,19Z)/16:0); Phosphate; Pyrophosphate; Water

Summary:
Cardiolipin (CL) is an important component of the inner mitochondrial membrane where it constitutes about 20% of the total lipid composition. It is essential for the optimal function of numerous enzymes that are involved in mitochondrial energy metabolism (Wikipedia). Cardiolipin biosynthesis occurs mainly in the mitochondria, but there also exists an alternative synthesis route for CDP-diacylglycerol that takes place in the endoplasmic reticulum. This second route may supplement this pathway. All membrane-localized enzymes are coloured dark green in the image. First, dihydroxyacetone phosphate (or glycerone phosphate) from glycolysis is used by the cytosolic enzyme glycerol-3-phosphate dehydrogenase [NAD(+)] to synthesize sn-glycerol 3-phosphate. Second, the mitochondrial outer membrane enzyme glycerol-3-phosphate acyltransferase esterifies an acyl-group to the sn-1 position of sn-glycerol 3-phosphate to form 1-acyl-sn-glycerol 3-phosphate (lysophosphatidic acid or LPA). Third, the enzyme 1-acyl-sn-glycerol-3-phosphate acyltransferase converts LPA into phosphatidic acid (PA or 1,2-diacyl-sn-glycerol 3-phosphate) by esterifying an acyl-group to the sn-2 position of the glycerol backbone. PA is then transferred to the inner mitochondrial membrane to continue cardiolipin synthesis. Fourth, magnesium-dependent phosphatidate cytidylyltransferase catalyzes the conversion of PA into CDP-diacylglycerol. Fifth, CDP-diacylglycerol--glycerol-3-phosphate 3-phosphatidyltransferase synthesizes phosphatidylglycerophosphate (PGP). Sixth, phosphatidylglycerophosphatase and protein-tyrosine phosphatase dephosphorylates PGP to form phosphatidylglycerol (PG). Last, cardiolipin synthase catalyzes the synthesis of cardiolipin by transferring a phosphatidyl group from a second CDP-diacylglycerol to PG. It requires a divalent metal cation cofactor.

References:
PMID 3027100, PMID 3755721, PMID 3015943, PMID 1721057, PMID 16682971, PMID 16141072